Methionine Metabolism in Corynebacterium phoceense MC1
Subsystem of EMBL GEMs Corynebacterium phoceense MC1, a genome-scale metabolic model of Corynebacterium phoceense MC1. It holds 16 reactions and 11 genes.
The model file names no subsystems; reactions are grouped by the subsystem or pathway that their identifiers have in BiGG, VMH, KEGG or MetaCyc, so a group may be only a fragment of its pathway.

- L-Cystathionine + H2O → L-Homocysteine + Ammonium + Pyruvate in the cytosol. Cystathionine b-lyase (EC 4.4.1.8), encoded by BN9444_RS06280 [WP_066484858_1] or BN9444_RS11935 [WP_066492437_1].
- S-Adenosyl-L-homocysteine + H2O ⇌ Adenosine + L-Homocysteine in the cytosol. Adenosylhomocysteinase (EC 3.3.1.1), no gene assigned.
- S-Adenosyl-L-methionine + L-Homocysteine → S-Adenosyl-L-homocysteine + H+ + L-Methionine in the cytosol. Homocysteine S-methyltransferase (EC 2.1.1.10), encoded by WP_066489665.1.
- S-Adenosyl-L-homocysteine + H2O → Adenine + S-Ribosyl-L-homocysteine in the cytosol. S-adenosylhomocysteine nucleosidase (EC 3.2.2.9), encoded by BN9444_RS01015 [WP_068801277_1].
- S-Ribosyl-L-homocysteine → 4,5-dihydroxy-2,3-pentanedione + L-Homocysteine in the cytosol. S-ribosylhomocysteine cleavage enzyme (EC 4.4.1.21), encoded by BN9444_RS02485 [WP_066489573_1].
- 4,5-dihydroxy-2,3-pentanedione → (2R,4S)-2-methyl-2,4-dihydroxydihydrofuran-3-one in the cytosol. 4,5-dihydroxy-2,3-pentanedione cyclization (spontaneous), spontaneous (no gene).
- H2O + (2R,4S)-2-methyl-2,4-dihydroxydihydrofuran-3-one → (2R,4S)-2-methyl-2,3,3,4-tetrahydroxytetrahydrofuran in the cytosol. (2R,4S)-2-methyl-2,3,3,4-tetrahydroxytetrahydrofuran synthesis (spontaneous), spontaneous (no gene).
- 5-Methyltetrahydrofolate + L-Homocysteine → H+ + L-Methionine + 5,6,7,8-Tetrahydrofolate in the cytosol. Methionine synthase (EC 2.1.1.13), encoded by metE [WP_077210026_1].
- ATP + H2O + L-Methionine → S-Adenosyl-L-methionine + Phosphate + Diphosphate in the cytosol. Methionine adenosyltransferase (EC 2.5.1.6), encoded by metK [WP_066493180_1].
- S-Adenosyl-L-methionine + Cytosine ⇌ S-Adenosyl-L-homocysteine + H+ + 5-Methylcytosine in the cytosol. Cytosine 5 methyltransferase (EC 2.1.1.37), no gene assigned.
- Hydrogen peroxide + L-Methionine → H2O + L-Methionine Sulfoxide in the cytosol. Methionine oxidation (spontaneous), spontaneous (no gene).
- L-Methionine Sulfoxide + Reduced thioredoxin → H2O + L-Methionine + Oxidized thioredoxin in the cytosol. L-methionine-S-oxide reductase (EC 1.8.4.14), encoded by (trxA [WP_066512573_1] and msrA [WP_068801303_1]) or (msrA [WP_068801303_1] and trxA [WP_068801455_1]).
- Hydrogen peroxide + L-Methionine → H2O + L-methionine-R-sulfoxide in the cytosol. Methionine oxidation 2 (spontaneous), spontaneous (no gene).
- L-methionine-R-sulfoxide + Reduced thioredoxin → H2O + L-Methionine + Oxidized thioredoxin in the cytosol. L-methionine-R-sulfoxide reductase (EC 1.8.4.14), encoded by msrB [WP_068801824_1].
- Acetyl-CoA + L-Homoserine ⇌ CoA + O Acetyl L homoserine in the cytosol. Homoserine O trans acetylase (EC 2.3.1.31), encoded by metX [WP_066484850_1].
- Hydrogen sulfide + O Acetyl L homoserine → Acetate + H+ + L-Homocysteine in the cytosol. O acetylhomoserine  thiol  lyase (EC 2.5.1.49), no gene assigned.

Genes: BN9444_RS01015, BN9444_RS06280, BN9444_RS11935, WP_066489665.1, metX, metK, metE, trxA, msrA, msrB, BN9444_RS02485